ATLASmodel_new (apachecolab/GEM-Generation-Pipeline): Cysteine and methionine metabolism
Organism: an organism or community that the file does not name
38 reactions.
The model file names no subsystems; reactions are grouped by the subsystem or pathway that their identifiers have in BiGG, VMH, KEGG or MetaCyc, so a group may be only a fragment of its pathway.

- Oxygen + 1,2-Dihydroxy-5-(methylthio)pent-1-en-3-one <-> Formate + 4-Methylthio-2-oxobutanoic acid. R10980, no gene assigned. KEGG R07364.
- H2O + Oxygen + L-Methionine <-> Ammonia + Hydrogen peroxide|H2O2|Oxydol| + 4-Methylthio-2-oxobutanoic acid. R8561, no gene assigned. KEGG R00648.
- 2-Oxoglutarate + L-Methionine <-> L-Glutamate + 4-Methylthio-2-oxobutanoic acid. R47959, no gene assigned. KEGG R07396.
- 2-Oxoglutarate + L-Cysteine <-> L-Glutamate + Mercaptopyruvate. R47952, no gene assigned. KEGG R00895.
- L-Glutamate + 3-Sulfinylpyruvate <-> 2-Oxoglutarate + 3-Sulfino-L-alanine. R48013, no gene assigned. KEGG R02619.
- 2-Oxoglutarate + L-Cysteate <-> L-Glutamate + 3-Sulfopyruvate. R48014, no gene assigned. KEGG R02433.
- NADH|DPNH|Reducednicotinamide adenine dinucleotide| + H+ + 3-Sulfopyruvate <-> NAD+|NAD|Nicotinamideadenine dinucleotide|DPN|Diphosphopyridinenucleotide|Nadide| + (S)-3-Sulfolactate. R670, no gene assigned. KEGG R05693.
- NADH|DPNH|Reducednicotinamide adenine dinucleotide| + H+ + Mercaptopyruvate <-> NAD+|NAD|Nicotinamideadenine dinucleotide|DPN|Diphosphopyridinenucleotide|Nadide| + 3-Mercaptolactate. R522, no gene assigned. KEGG R03104.
- H2O + NAD+|NAD|Nicotinamideadenine dinucleotide|DPN|Diphosphopyridinenucleotide|Nadide| + 3-Sulfino-L-alanine <-> NADH|DPNH|Reducednicotinamide adenine dinucleotide| + Ammonia + H+ + 3-Sulfinylpyruvate. R7087, no gene assigned. KEGG R02618.
- NADH|DPNH|Reducednicotinamide adenine dinucleotide| + H+ + L-Cystine <-> NAD+|NAD|Nicotinamideadenine dinucleotide|DPN|Diphosphopyridinenucleotide|Nadide| + 2 L-Cysteine. R10273, no gene assigned. KEGG R00892.
- NAD+|NAD|Nicotinamideadenine dinucleotide|DPN|Diphosphopyridinenucleotide|Nadide| + (2R)-3-Sulfolactate <-> NADH|DPNH|Reducednicotinamide adenine dinucleotide| + H+ + 3-Sulfopyruvate. R137468, no gene assigned. KEGG R07136.
- NADP+|NADP|Nicotinamideadenine dinucleotide phosphate|beta-Nicotinamideadenine dinucleotide phosphate|TPN|Triphosphopyridinenucleotide| + (2R)-3-Sulfolactate <-> NADPH + H+ + 3-Sulfopyruvate. R137471, no gene assigned. KEGG R07137.
- Oxygen + L-Cysteine <-> 3-Sulfino-L-alanine. R11129, no gene assigned. KEGG R00893.
- 2-Oxoglutarate + L-Cysteine <-> DL-Glutamate|DL-Glutaminicacid|2-Aminoglutaricacid|Glutamate|Glutamicacid| + Mercaptopyruvate. R137670, no gene assigned. KEGG R00896.
- H2O + N-Formylmethionine <-> Formate + L-Methionine. R130031, no gene assigned. KEGG R00653.
- S-Adenosyl-L-methionine|S-Adenosylmethionine|AdoMet|SAM| + L-Homocysteine <-> S-Adenosyl-L-homocysteine|S-Adenosylhomocysteine| + L-Methionine. R25277, no gene assigned. KEGG R00650.
- S-Adenosyl-L-methionine|S-Adenosylmethionine|AdoMet|SAM| + Premithramycin A3' <-> S-Adenosyl-L-homocysteine|S-Adenosylhomocysteine| + Premithramycin A3. R24912, no gene assigned. KEGG R06719.
- S-Adenosyl-L-methionine|S-Adenosylmethionine|AdoMet|SAM| + DNA cytosine <-> S-Adenosyl-L-homocysteine|S-Adenosylhomocysteine| + DNA 5-methylcytosine. R25352, no gene assigned. KEGG R04858.
- H2O + S-Adenosyl-L-homocysteine|S-Adenosylhomocysteine| <-> Adenine + S-Ribosyl-L-homocysteine. R129296, no gene assigned. KEGG R00194.
- Orthophosphate + 5'-Methylthioadenosine <-> Adenine + S-Methyl-5-thio-D-ribose 1-phosphate. R45838, no gene assigned. KEGG R01402.
- H2O + 5'-Methylthioadenosine <-> Adenine + 5-Methylthio-D-ribose. R129305, no gene assigned. KEGG R01401.
- ATP + 5-Methylthio-D-ribose <-> ADP + S-Methyl-5-thio-D-ribose 1-phosphate. R60215, no gene assigned. KEGG R04143.
- S-Methyl-5-thio-D-ribulose 1-phosphate <-> S-Methyl-5-thio-D-ribose 1-phosphate. R133413, no gene assigned. KEGG R04420.
- L-Homocysteine + Adenosine <-> H2O + S-Adenosyl-L-homocysteine|S-Adenosylhomocysteine|. R129414, no gene assigned. KEGG R00192.
- L-Homocysteine + 5-Methyltetrahydrofolate <-> L-Methionine + Tetrahydrofolate. R26621, no gene assigned. KEGG R00946.
- L-Homocysteine + 5-Methyltetrahydropteroyltri-L-glutamate <-> L-Methionine + THF-polyglutamate. R26676, no gene assigned. KEGG R04405.
- H2O + L-Methionine <-> Ammonia + 2-Oxobutanoate + Methanethiol. R133311, no gene assigned. KEGG R00654.
- CoA|CoenzymeA|CoA-SH| + O-Acetyl-L-serine <-> Acetyl-CoA|Acetylcoenzyme A| + L-Serine. R27959, no gene assigned. KEGG R00586.
- CoA|CoenzymeA|CoA-SH| + O-Acetyl-L-homoserine <-> Acetyl-CoA|Acetylcoenzyme A| + L-Homoserine. R27961, no gene assigned. KEGG R01776.
- CoA|CoenzymeA|CoA-SH| + O-Succinyl-L-homoserine <-> Succinyl-CoA + L-Homoserine. R27962, no gene assigned. KEGG R01777.
- L-Serine <-> H2O + Dehydroalanine. R132183, no gene assigned. KEGG R00590.
- Putrescine + S-Adenosylmethioninamine <-> H+ + 5'-Methylthioadenosine + Spermidine. R45953, no gene assigned. KEGG R01920.
- Spermidine + S-Adenosylmethioninamine <-> H+ + 5'-Methylthioadenosine + Spermine. R45955, no gene assigned. KEGG R02869.
- Orthophosphate + 1,2-Dihydroxy-5-(methylthio)pent-1-en-3-one <-> H2O + 2-Hydroxy-3-keto-5-methylthiopentenyl-1-phosphate. R127437, no gene assigned. KEGG R07394.
- 2-Hydroxy-3-keto-5-methylthiopentenyl-1-phosphate <-> 2,3-Diketo-5-methylthiopentyl-1-phosphate. R133432, no gene assigned. KEGG R07393.
- S-Methyl-5-thio-D-ribulose 1-phosphate <-> H2O + 2,3-Diketo-5-methylthiopentyl-1-phosphate. R132616, no gene assigned. KEGG R07392.
- H2O + L-Cystine <-> Ammonia + Pyruvate + Thiocysteine. R133306, no gene assigned. KEGG R02408.
- H2O + Cystathionine <-> Ammonia + Pyruvate + L-Homocysteine. R133307, no gene assigned. KEGG R01286.